Cardiolipin Biosynthesis CL(14:0/20:2(11Z,14Z)/20:5(5Z,8Z,11Z,14Z,17Z)/22:5(7Z,10Z,13Z,16Z,19Z)) (SMP0201814)

Organism: Homo sapiens
Category: Metabolic

Reactions among these elements:
1. Dihydroxyacetone phosphate + NADH => Glycerol 3-phosphate + NAD; catalyst: Glycerol-3-phosphate dehydrogenase [NAD(+)], cytoplasmic (GPD1)
2. Tetradecanoyl-CoA  + Glycerol 3-phosphate => Coenzyme A + LysoPA(14:0/0:0); catalyst: Glycerol-3-phosphate acyltransferase (GPAM), glycerol-3-phosphate acyltransferase
3. LysoPA(14:0/0:0) + Eicosadienoyl-CoA => Coenzyme A + PA(14:0/20:2(11Z,14Z)); catalyst: 1-Acyl-sn-glycerol-3-phosphate acyltransferase epsilon

Proteins:
Glycerol-3-phosphate dehydrogenase [NAD(+)], cytoplasmic (GPD1, P21695); 1-Acyl-sn-glycerol-3-phosphate acyltransferase epsilon (AGPAT5, Q9NUQ2); Phosphatidate cytidylyltransferase 2 (CDS2, O95674); CDP-diacylglycerol--glycerol-3-phosphate 3-phosphatidyltransferase, mitochondrial (PGS1, Q32NB8); Phosphatidylglycerophosphatase and protein-tyrosine phosphatase 1 (PTPMT1, Q8WUK0); Cardiolipin synthase (CRLS1, Q9UJA2); Glycerol-3-phosphate acyltransferase

Genes in the diagram:
GPAM

Metabolites:
Coenzyme A; Cytidine monophosphate; Cytidine triphosphate; Dihydroxyacetone phosphate; Eicosadienoyl-CoA; Glycerol 3-phosphate; Hydrogen Ion; LysoPA(14:0/0:0); NAD; NADH; PA(14:0/20:2(11Z,14Z)); PG(16:0/16:0); Phosphate; Pyrophosphate; Tetradecanoyl-CoA ; Water

Description:
Cardiolipin (CL) is an important component of the inner mitochondrial membrane where it constitutes about 20% of the total lipid composition. It is essential for the optimal function of numerous enzymes that are involved in mitochondrial energy metabolism (Wikipedia). Cardiolipin biosynthesis occurs mainly in the mitochondria, but there also exists an alternative synthesis route for CDP-diacylglycerol that takes place in the endoplasmic reticulum. This second route may supplement this pathway. All membrane-localized enzymes are coloured dark green in the image. First, dihydroxyacetone phosphate (or glycerone phosphate) from glycolysis is used by the cytosolic enzyme glycerol-3-phosphate dehydrogenase [NAD(+)] to synthesize sn-glycerol 3-phosphate. Second, the mitochondrial outer membrane enzyme glycerol-3-phosphate acyltransferase esterifies an acyl-group to the sn-1 position of sn-glycerol 3-phosphate to form 1-acyl-sn-glycerol 3-phosphate (lysophosphatidic acid or LPA). Third, the enzyme 1-acyl-sn-glycerol-3-phosphate acyltransferase converts LPA into phosphatidic acid (PA or 1,2-diacyl-sn-glycerol 3-phosphate) by esterifying an acyl-group to the sn-2 position of the glycerol backbone. PA is then transferred to the inner mitochondrial membrane to continue cardiolipin synthesis. Fourth, magnesium-dependent phosphatidate cytidylyltransferase catalyzes the conversion of PA into CDP-diacylglycerol. Fifth, CDP-diacylglycerol--glycerol-3-phosphate 3-phosphatidyltransferase synthesizes phosphatidylglycerophosphate (PGP). Sixth, phosphatidylglycerophosphatase and protein-tyrosine phosphatase dephosphorylates PGP to form phosphatidylglycerol (PG). Last, cardiolipin synthase catalyzes the synthesis of cardiolipin by transferring a phosphatidyl group from a second CDP-diacylglycerol to PG. It requires a divalent metal cation cofactor.

References:
PMID 16678169, PMID 21173190, PMID 22409430, PMID 16460752, PMID 24549054, PMID 7772607, PMID 14702039, PMID 17974005